output (mishakula-group/BioEMMA_article): 10-trans-heptadecenoyl-CoA degradation (reductase-dependent, yeast)
Organism: an organism or community that the file does not name
29 reactions and 7 genes.

1. Succinyl-CoA:acetyl-CoA C-acyltransferase, EC 2.3.1.16
   CoA + 3-Oxoadipyl-CoA => Acetyl-CoA + Succinyl-CoA  (cytosol)
   Genes: GJPNBCKF_00898 or GJPNBCKF_00947 or GJPNBCKF_01068 or GJPNBCKF_03123 or GJPNBCKF_03967

2. acetyl-CoA:propanoyl-CoA 2-C-acetyltransferase, EC 2.3.1.16
   Acetyl-CoA + Propionyl-CoA <=> CoA + 2-Methylacetoacetyl-CoA  (cytosol)
   Genes: GJPNBCKF_00898 or GJPNBCKF_00947 or GJPNBCKF_01068 or GJPNBCKF_03123 or GJPNBCKF_03967

3. butanoyl-CoA:acetyl-CoA C-butanoyltransferase, EC 2.3.1.16, 2.3.1.9
   Acetyl-CoA + Butyryl-CoA <=> CoA + 3-Oxohexanoyl-CoA  (cytosol)
   Genes: GJPNBCKF_00898 or GJPNBCKF_00947 or GJPNBCKF_01068 or GJPNBCKF_03123 or GJPNBCKF_03967

4. Octanoyl-CoA:acetyl-CoA C-acyltransferase, EC 2.3.1.16
   Acetyl-CoA + Octanoyl-CoA <=> CoA + 3-Oxodecanoyl-CoA  (cytosol)
   Genes: GJPNBCKF_00898 or GJPNBCKF_00947 or GJPNBCKF_01068 or GJPNBCKF_03123 or GJPNBCKF_03967

5. myristoyl-CoA:acetylCoA C-myristoyltransferase, EC 2.3.1.16
   Acetyl-CoA + Myristoyl-CoA <=> CoA + 3-Oxopalmitoyl-CoA  (cytosol)
   Genes: GJPNBCKF_00898 or GJPNBCKF_00947 or GJPNBCKF_01068 or GJPNBCKF_03123 or GJPNBCKF_03967

6. Decanoyl-CoA:acetyl-CoA C-acyltransferase, EC 2.3.1.16
   Acetyl-CoA + Decanoyl-CoA <=> CoA + 3-Oxododecanoyl-CoA  (cytosol)
   Genes: GJPNBCKF_00898 or GJPNBCKF_00947 or GJPNBCKF_01068 or GJPNBCKF_03123 or GJPNBCKF_03967

7. Hexanoyl-CoA:acetyl-CoA C-acyltransferase, EC 2.3.1.16
   Acetyl-CoA + Hexanoyl-CoA <=> CoA + 3-Oxooctanoyl-CoA  (cytosol)
   Genes: GJPNBCKF_00898 or GJPNBCKF_00947 or GJPNBCKF_01068 or GJPNBCKF_03123 or GJPNBCKF_03967

8. rxn03796, EC 2.3.1.16
   CoA + Benzoyl acetyl-CoA <=> H+ + Acetyl-CoA + Benzoyl-CoA  (cytosol)
   Genes: GJPNBCKF_00898 or GJPNBCKF_00947 or GJPNBCKF_01068 or GJPNBCKF_03123 or GJPNBCKF_03967

9. Acyl-CoA:acetyl-CoA C-acyltransferase, EC 2.3.1.16
   Acetyl-CoA + Acyl-CoA <=> CoA + 3-Oxoacyl-CoA  (cytosol)
   Genes: GJPNBCKF_00898 or GJPNBCKF_00947 or GJPNBCKF_01068 or GJPNBCKF_03123 or GJPNBCKF_03967

10. Lauroyl-CoA:acetyl-CoA C-acyltransferase, EC 2.3.1.16
   Acetyl-CoA + Lauroyl-CoA <=> CoA + 3-Oxotetradecanoyl-CoA  (cytosol)
   Genes: GJPNBCKF_00898 or GJPNBCKF_00947 or GJPNBCKF_01068 or GJPNBCKF_03123 or GJPNBCKF_03967

11. rxn07681, EC 2.3.1.16
   Acetyl-CoA + OPC6-CoA <=> CoA + 3-Oxo-OPC8-CoA  (cytosol)
   Genes: GJPNBCKF_00898 or GJPNBCKF_00947 or GJPNBCKF_01068 or GJPNBCKF_03123 or GJPNBCKF_03967

12. rxn07685, EC 2.3.1.16
   Acetyl-CoA + OPC4-CoA <=> CoA + 3-Oxo-OPC6-CoA  (cytosol)
   Genes: GJPNBCKF_00898 or GJPNBCKF_00947 or GJPNBCKF_01068 or GJPNBCKF_03123 or GJPNBCKF_03967

13. rxn07689, EC 2.3.1.16
   Acetyl-CoA + (+)-7-Isojasmonic acid CoA <=> CoA + 3-Oxo-OPC4-CoA  (cytosol)
   Genes: GJPNBCKF_00898 or GJPNBCKF_00947 or GJPNBCKF_01068 or GJPNBCKF_03123 or GJPNBCKF_03967

14. rxn07727, EC 2.3.1.16
   Acetyl-CoA + (4Z,7Z,10Z,13Z,16Z,19Z)-Docosahexaenoyl-CoA <=> CoA + (6Z,9Z,12Z,15Z,18Z,21Z)-3-Oxotetracosahexa-6,9,12,15,18,21-enoyl-CoA  (cytosol)
   Genes: GJPNBCKF_00898 or GJPNBCKF_00947 or GJPNBCKF_01068 or GJPNBCKF_03123 or GJPNBCKF_03967

15. rxn07743, EC 2.3.1.16
   Acetyl-CoA + (4Z,7Z,10Z,13Z,16Z)-Docosapentaenoyl-CoA <=> CoA + (6Z,9Z,12Z,15Z,18Z)-3-Oxotetracosapenta-6,9,12,15,18-enoyl-CoA  (cytosol)
   Genes: GJPNBCKF_00898 or GJPNBCKF_00947 or GJPNBCKF_01068 or GJPNBCKF_03123 or GJPNBCKF_03967

16. 7-methyl-3-oxo-6-octenoyl-CoA:acetyl-CoA C-acyltransferase, EC 2.3.1.16
   CoA + 7-Methyl-3-oxo-6-octenoyl-CoA <=> Acetyl-CoA + 5-Methylhex-4-enoyl-CoA  (cytosol)
   Genes: GJPNBCKF_00898 or GJPNBCKF_00947 or GJPNBCKF_01068 or GJPNBCKF_03123 or GJPNBCKF_03967

17. 3-methylcrotonyl-CoA:acetyl-CoA C-acyltransferase, EC 2.3.1.16
   CoA + 5-Methyl-3-oxo-4-hexenoyl-CoA <=> H+ + Acetyl-CoA + Dimethylacryloyl-CoA  (cytosol)
   Genes: GJPNBCKF_00898 or GJPNBCKF_00947 or GJPNBCKF_01068 or GJPNBCKF_03123 or GJPNBCKF_03967

18. 3-cis-Dodecenoyl-CoA delta3-cis-delta2-trans-isomerase, EC 5.3.3.8
   (3Z)-Dodecenoyl-CoA <=> H+ + (2E)-Dodecenoyl-CoA  (cytosol)
   Genes: GJPNBCKF_01067 or GJPNBCKF_03124

19. cis,cis-3,6-Dodecadienoyl-CoA delta3-cis-delta2-trans-isomerase, EC 5.3.3.8
   cis,cis-3,6-Dodecadienoyl-CoA <=> trans,cis-Lauro-2,6-dienoyl-CoA  (cytosol)
   Genes: GJPNBCKF_01067 or GJPNBCKF_03124

20. acetyl-CoA C-acyltransferase, putative / 3-ketoacyl-CoA thiolase, putative, EC 2.3.1.16
   CoA + 3alpha,7alpha-Dihydroxy-5beta-24-oxocholestanoyl-CoA => Propionyl-CoA + Chenodeoxyglycocholoyl-CoA  (cytosol)
   Genes: GJPNBCKF_00898 or GJPNBCKF_00947 or GJPNBCKF_01068 or GJPNBCKF_03123 or GJPNBCKF_03967

21. hexadecenoyl-coa cis-trans isomerization, EC 5.3.3.8
   Hexadecenoyl-CoA => H+ + (2E)-Hexadecenoyl-CoA  (cytosol)
   Genes: GJPNBCKF_01067 or GJPNBCKF_03124

22. 3-ketoacyl-CoA thiolase, EC 2.3.1.16
   CoA + 3-Oxostearoyl-CoA => H+ + Acetyl-CoA + Palmitoyl-CoA  (cytosol)
   Genes: GJPNBCKF_00898 or GJPNBCKF_00947 or GJPNBCKF_01068 or GJPNBCKF_03123 or GJPNBCKF_03967

23. acyl-CoA oxidase (hexadecanoyl-CoA), peroxisomal, EC 1.3.3.6
   O2 + Palmitoyl-CoA => H2O2 + (2E)-Hexadecenoyl-CoA  (cytosol)

24. Octadecenoyl-coa cis-trans isomerization, EC 5.3.3.8
   Octadecenoyl-CoA => (2E)-Octadecenoyl-CoA  (cytosol)
   Genes: GJPNBCKF_01067 or GJPNBCKF_03124

25. tetradecenoyl-coa cis-trans isomerization, EC 5.3.3.8
   Tetradecenoyl-CoA => H+ + (2E)-Tetradecenoyl-CoA  (cytosol)
   Genes: GJPNBCKF_01067 or GJPNBCKF_03124

26. acyl-CoA oxidase (octadecanoyl-CoA), peroxisomal, EC 1.3.3.6
   H+ + O2 + strcoa => H2O2 + (2E)-Octadecenoyl-CoA  (cytosol)

27. acyl-CoA oxidase, EC 1.3.3.6
   O2 + Myristoyl-CoA => H2O2 + (2E)-Tetradecenoyl-CoA  (cytosol)

28. acyl-CoA oxidase (dodecanoyl-CoA), peroxisomal, EC 1.3.3.6
   O2 + Lauroyl-CoA => H2O2 + (2E)-Dodecenoyl-CoA  (cytosol)

29. acyl-CoA oxidase (decanoyl-CoA), peroxisomal, EC 1.3.3.6
   O2 + Decanoyl-CoA => H2O2 + (2E)-Decenoyl-CoA  (cytosol)